One subsystem of KBase model GCF_000145275.1, a genome-scale metabolic model of Clostridium cellulovorans 743B: 10 reactions and 12 genes.
The model file names no subsystems; reactions are grouped by the subsystem or pathway that their identifiers have in BiGG, VMH, KEGG or MetaCyc, so a group may be only a fragment of its pathway.

reaction | equation | compartment | EC | gene rule | PMID
5-Amino-2-oxopentanoate:2-oxoglutarate aminotransferase | 2-Oxoglutarate + L-histidinol-phosphate <=> L-Glutamate + imidazole acetol-phosphate | cytosol | 2.6.1.9 | CLOCEL_RS15915 | -
1-(5-phospho-D-ribosyl)-ATP:diphosphate phospho-alpha-D-ribosyl-transferase | ATP + PRPP => PPi + H+ + Phosphoribosyl-ATP | cytosol | 2.4.2.17 | CLOCEL_RS19640 or CLOCEL_RS19645 | -
Phosphoribosyl-ATP pyrophosphohydrolase | H2O + Phosphoribosyl-ATP => PPi + 2 H+ + Phosphoribosyl-AMP | cytosol | 3.6.1.31 | CLOCEL_RS19610 and CLOCEL_RS19605 | -
1-(5-phospho-D-ribosyl)-AMP 1,6-hydrolase | H2O + Phosphoribosyl-AMP <=> phosphoribosylformiminoaicar-phosphate | cytosol | 3.5.4.19 | CLOCEL_RS19610 and CLOCEL_RS19605 | -
N-(5'-Phospho-D-ribosylformimino)-5-amino-1- (5''-phospho-D-ribosyl)-4-imidazolecarboxamide ketol-isomerase | H+ + phosphoribosylformiminoaicar-phosphate <=> phosphoribulosylformimino-AICAR-phosphate | cytosol | 5.3.1.16 | CLOCEL_RS19620 | -
Imidazole-glycerol-3-phosphate synthase | L-Glutamine + phosphoribulosylformimino-AICAR-phosphate => L-Glutamate + 2 H+ + D-erythro-imidazol-glycerol-phosphate + AICAR | cytosol | 2.4.2.-, 4.1.3.-, 4.3.2.10 | CLOCEL_RS19615 and CLOCEL_RS19625 | -
D-erythro-1-(Imidazol-4-yl)glycerol 3-phosphate hydro-lyase | D-erythro-imidazol-glycerol-phosphate => H2O + imidazole acetol-phosphate | cytosol | 4.2.1.19 | CLOCEL_RS19630 | -
L-Histidinol-phosphate phosphohydrolase | H2O + L-histidinol-phosphate => Phosphate + L-Histidinol | cytosol | 3.1.3.15 | CLOCEL_RS19600 and CLOCEL_RS15090 | -
L-Histidinol:NAD+ oxidoreductase | NAD + L-Histidinol <=> NADH + H+ + L-Histidinal | cytosol | 1.1.1.23 | CLOCEL_RS19635 | -
L-Histidinal:NAD+ oxidoreductase | H2O + NAD + L-Histidinal => NADH + 2 H+ + L-Histidine | cytosol | 1.1.1.23 | CLOCEL_RS19635 | -

Subsystem: Histidine metabolism